Reactions with no subsystem in Mycobacterium tuberculosis (strain ATCC 25177 / H37Ra) (part 2 of 8)
Subsystem of Path2Models BMID000000140923, a genome-scale metabolic model of Mycobacterium tuberculosis (strain ATCC 25177 / H37Ra). It holds 991 reactions and 633 genes.

115. MNXR64074_i, EC 1.1.1.100
   H(+) + a cis,cis-delta21,39-3-oxo-C58:2-[acp] + NADPH <=> a cis,cis-delta21,39-3-hydroxyC58:2-[acp] + NADP(+)  (intracellular)
   Genes: MetaCyc_GJ8N_1541_MONOMER or MetaCyc_GJ8N_253_MONOMER or MetaCyc_GJ8N_1404_MONOMER or MetaCyc_GJ8N_2889_MONOMER or MetaCyc_GJ8N_3652_MONOMER

116. MNXR24560_i
   a cis,cis-delta21,39-3-hydroxyC58:2-[acp] <=> a trans-delta2-cis,cis-delta21,39-C58:3-[acp] + H2O  (intracellular)

117. MNXR64077_i, EC 1.3.1.-
   H(+) + NADH(2-) + a trans-delta2-cis,cis-delta21,39-C58:3-[acp] <=> a cis,cis-delta21,39-C58:2-[acp] + NAD(+)  (intracellular)

118. MNXR24504_i, EC 2.1.1.-
   a cis-delta21-39-hydroxy-40-methyl-C59:1-[acp] <=> a cis,cis-delta21,39-C58:2-[acp]  (intracellular)

119. MNXR21331_i, EC 1.1.1.35
   H(+) + NADH(2-) + 4-hydroxybenzoyl-acetyl-CoA <=> 3-(4-hydroxyphenyl)-3-hydroxy-propionyl-CoA + NAD(+)  (intracellular)
   Genes: MetaCyc_GJ8N_1779_MONOMER

120. MNXR21330_i, EC 4.2.1.17
   H2O + 4-coumaroyl-CoA <=> 3-(4-hydroxyphenyl)-3-hydroxy-propionyl-CoA  (intracellular)
   Genes: MetaCyc_GJ8N_1183_MONOMER or MetaCyc_GJ8N_3522_MONOMER or MetaCyc_GJ8N_3523_MONOMER or MetaCyc_GJ8N_232_MONOMER or MetaCyc_GJ8N_468_MONOMER or MetaCyc_GJ8N_652_MONOMER or MetaCyc_GJ8N_699_MONOMER or MetaCyc_GJ8N_701_MONOMER or MetaCyc_GJ8N_939_MONOMER or MetaCyc_GJ8N_1008_MONOMER or MetaCyc_GJ8N_1115_MONOMER or MetaCyc_GJ8N_1116_MONOMER or MetaCyc_GJ8N_1188_MONOMER or MetaCyc_GJ8N_1189_MONOMER or MetaCyc_GJ8N_1529_MONOMER or MetaCyc_GJ8N_2010_MONOMER or MetaCyc_GJ8N_2596_MONOMER or MetaCyc_GJ8N_2801_MONOMER or MetaCyc_GJ8N_2953_MONOMER or MetaCyc_GJ8N_3175_MONOMER or MetaCyc_GJ8N_3665_MONOMER or MetaCyc_GJ8N_3699_MONOMER or MetaCyc_GJ8N_3934_MONOMER

121. MNXR62629_i, EC 1.1.1.35
   H(+) + NADH(2-) + 3-oxohexanoyl-CoA <=> (S)-3-hydroxyhexanoyl-CoA + NAD(+)  (intracellular)
   Genes: MetaCyc_GJ8N_1779_MONOMER

122. MNXR62610_i, EC 1.1.1.35
   H(+) + NADH(2-) + 3-oxodecanoyl-CoA <=> (S)-3-hydroxydecanoyl-CoA + NAD(+)  (intracellular)
   Genes: MetaCyc_GJ8N_1779_MONOMER

123. RXN-13872
   NAD(+) <=> cyclic ADP-ribose: C15H20N5O13P2 + nicotinamide  (intracellular)

124. RXN-13873
   cyclic ADP-ribose: C15H20N5O13P2 + H2O <=> ADP-D-ribose + H(+)  (intracellular)

125. MNXR22345_i, EC 1.1.1.35
   H(+) + NADH(2-) + 3-[(3aS,4S,5R,7aS)-5-hydroxy-7a-methyl-1-oxo-octahydro-1H-inden-4-yl]-3-oxopropanoyl-CoA <=> NAD(+) + 3-[(3aS,4S,5R,7aS)-5-hydroxy-7a-methyl-1-oxo-octahydro-1H-inden-4-yl]-3-hydroxypropanoyl-CoA  (intracellular)
   Genes: MetaCyc_GJ8N_1779_MONOMER

126. MNXR22344_i, EC 4.2.1.-
   H2O + (2E)-3-[(3aS,4S,5R,7aS)-5-hydroxy-7a-methyl-1-oxo-octahydro-1H-inden-4-yl]prop-2-enoyl-CoA <=> 3-[(3aS,4S,5R,7aS)-5-hydroxy-7a-methyl-1-oxo-octahydro-1H-inden-4-yl]-3-hydroxypropanoyl-CoA  (intracellular)

127. MNXR22320_i, EC 1.1.1.35
   H(+) + NADH(2-) + 3,24-dioxocholest-4-en-26-oyl-CoA <=> NAD(+) + 24-hydroxy-3-oxocholest-4-en-26-oyl-CoA  (intracellular)
   Genes: MetaCyc_GJ8N_1779_MONOMER

128. MNXR22319_i, EC 4.2.1.-
   H2O + 3-oxocholest-4,24-dien-26-oyl-CoA <=> 24-hydroxy-3-oxocholest-4-en-26-oyl-CoA  (intracellular)

129. MNXR23091_i, EC 1.2.1.-
   2 H2O + L-1-piperideine-6-carboxylate + NAD(+) <=> H(+) + NADH(2-) + L-2-aminoadipate  (intracellular)
   Genes: MetaCyc_GJ8N_3442_MONOMER

130. MNXR3068_i, EC 1.1.1.286, 1.1.1.41
   D-threo-isocitrate(3-) + NAD(+) <=> NADH(2-) + CO(2) + 2-oxoglutarate  (intracellular)
   Genes: MetaCyc_GJ8N_3488_MONOMER

131. L-Lysine:2-oxoglutarate 6-aminotransferase, EC 2.6.1.36
   2-oxoglutarate + L-lysinium(1+) <=> allysine zwitterion + L-glutamate  (intracellular)
   Genes: MRA_3331 or MetaCyc_GJ8N_3439_MONOMER

132. MNXR35949_i, EC 3.4.19.9
   H2O + a glutathione-toxin conjugate <=> a [Cys-Gly]-S-conjugate + L-glutamate  (intracellular)
   Genes: MetaCyc_GJ8N_2499_MONOMER

133. L-glutamate:ferredoxin oxidoreductase (deaminating), EC 1.4.7.1
   3 H(+) + NH4(+) + 2 reduced ferredoxin + 2-oxoglutarate <=> 2 oxidized ferredoxin + H2O + L-glutamate  (intracellular)
   Genes: MetaCyc_GJ8N_4020_MONOMER

134. MNXR57132_i, EC 1.2.7.4
   H(+) + CO(2) + reduced ferredoxin <=> oxidized ferredoxin + H2O + carbon monoxide  (intracellular)
   Genes: MetaCyc_GJ8N_386_MONOMER or MetaCyc_GJ8N_387_MONOMER

135. MNXR61462_i, EC 1.2.2.4
   2 H(+) + 2 ferrocytochrome b-561 + CO(2) <=> 2 ferricytochrome b-561 + H2O + carbon monoxide  (intracellular)
   Genes: MetaCyc_GJ8N_386_MONOMER or MetaCyc_GJ8N_387_MONOMER

136. MNXR58298_i, EC 1.2.99.2
   H2O + carbon monoxide + an oxidized electron acceptor <=> CO(2) + AH2  (intracellular)
   Genes: MetaCyc_GJ8N_386_MONOMER or MetaCyc_GJ8N_387_MONOMER

137. MNXR62089_i, EC 1.1.99.-
   octan-1-ol + an oxidized electron acceptor <=> AH2 + octanal  (intracellular)
   Genes: MetaCyc_GJ8N_1326_MONOMER

138. MNXR62038_i, EC 1.1.99.-
   chloroacetaldehyde + AH2 <=> 2-chloroethanol + an oxidized electron acceptor  (intracellular)

139. MNXR63676_i
   AH2 + benzoylsuccinyl-CoA <=> 2-carboxymethyl-3-hydroxyphenylpropionyl-CoA + an oxidized electron acceptor  (intracellular)
   Genes: MetaCyc_GJ8N_1779_MONOMER

140. MNXR57578_i, EC 4.1.99.19
   2 H(+) + 2-iminoacetate + 5'-deoxyadenosine + L-methionine zwitterion + 4-methylphenol + an oxidized electron acceptor <=> S-adenosyl-L-methionine + AH2 + L-tyrosine zwitterion  (intracellular)

141. NADH:acceptor oxidoreductase, EC 1.6.99.3, 1.6.99.5
   H(+) + NADH(2-) + an oxidized electron acceptor <=> AH2 + NAD(+)  (intracellular)
   Genes: MetaCyc_GJ8N_3290_MONOMER or MetaCyc_GJ8N_3296_MONOMER

142. ammonia monooxygenase, EC 1.14.99.39
   H2O + hydroxylamine + an oxidized electron acceptor <=> NH4(+) + AH2 + dioxygen  (intracellular)

143. hydrogen:(acceptor) oxidoreductase, EC 1.12.1.2, 1.12.2.1, 1.12.99.6
   AH2 <=> an oxidized electron acceptor + H2  (intracellular)
   Genes: MetaCyc_GJ8N_93_MONOMER or MetaCyc_GJ8N_94_MONOMER

144. MNXR61456_i, EC 1.14.19.2
   2 H2O + an oleoyl-[acp] + an oxidized electron acceptor <=> AH2 + dioxygen + a stearoyl-[acp]  (intracellular)
   Genes: MetaCyc_GJ8N_1140_MONOMER

145. donor:hydrogen-peroxide oxidoreductase, EC 1.11.1.16, 1.11.1.21, 1.11.1.7
   2 H2O + an oxidized electron acceptor <=> hydrogen peroxide + AH2  (intracellular)
   Genes: MetaCyc_GJ8N_1983_MONOMER

146. MNXR62000_i
   pyruvate + AH2 <=> (S)-lactate + an oxidized electron acceptor  (intracellular)
   Genes: MetaCyc_GJ8N_1945_MONOMER

147. MNXR62676_i, EC 1.3.99.4
   3-oxo-23,24-bisnorchol-4-en-22-oyl-CoA + an oxidized electron acceptor <=> 3-one-23,24-bisnorchol-1,4-dien-22-yl-CoA + AH2  (intracellular)
   Genes: MetaCyc_GJ8N_3686_MONOMER

148. MNXR61632_i, EC 1.3.99.4
   3-oxosteroid + an oxidized electron acceptor <=> a 3-oxo-D1-steroid + AH2  (intracellular)
   Genes: MetaCyc_GJ8N_3686_MONOMER

149. MNXR62664_i, EC 1.3.99.4
   an oxidized electron acceptor + cholest-4-en-3-one <=> cholest-dien-3-one + AH2  (intracellular)
   Genes: MetaCyc_GJ8N_3686_MONOMER

150. MNXR63289_i
   H(+) + 2-acetyllactate + an oxidized electron acceptor <=> CO(2) + butane-2,3-dione + AH2  (intracellular)

151. MNXR58323_i, EC 1.14.19.-, 1.14.19.6
   2 H2O + linoleate + an oxidized electron acceptor <=> AH2 + oleate + dioxygen  (intracellular)
   Genes: MetaCyc_GJ8N_854_MONOMER

152. MNXR62680_i, EC 1.3.99.-
   AH2 + (2E)-3-[(3aS,4S,5R,7aS)-5-hydroxy-7a-methyl-1-oxo-octahydro-1H-inden-4-yl]prop-2-enoyl-CoA <=> 5-hydroxy-3-[(3aS,4S,5R,7aS)-7a-methyl-1,5-dioxo-octahydro-1H-inden-4-yl]propanoyl-CoA + an oxidized electron acceptor  (intracellular)
   Genes: MetaCyc_GJ8N_3709_MONOMER

153. MNXR22342_i, EC 1.1.1.145
   H(+) + NADPH + 3-[(3aS,4S,7aS)-7a-methyl-1,5-dioxo-octahydro-1H-inden-4-yl]propanoyl-CoA <=> 5-hydroxy-3-[(3aS,4S,5R,7aS)-7a-methyl-1,5-dioxo-octahydro-1H-inden-4-yl]propanoyl-CoA + NADP(+)  (intracellular)
   Genes: MetaCyc_GJ8N_1152_MONOMER

154. MNXR64065_i, EC 1.1.1.100
   H(+) + a cis,cis-delta15,27-3-oxo-C46:2-[acp] + NADPH <=> a cis,cis-delta15,27-3-hydroxyC46:2-[acp] + NADP(+)  (intracellular)
   Genes: MetaCyc_GJ8N_1541_MONOMER or MetaCyc_GJ8N_253_MONOMER or MetaCyc_GJ8N_1404_MONOMER or MetaCyc_GJ8N_2889_MONOMER or MetaCyc_GJ8N_3652_MONOMER

155. MNXR24548_i
   a cis,cis-delta15,27-3-hydroxyC46:2-[acp] <=> a trans-delta2-cis,cis-delta15,27-C46:3-[acp] + H2O  (intracellular)

156. MNXR64072_i, EC 1.3.1.-
   H(+) + NADH(2-) + a trans-delta2-cis,cis-delta15,27-C46:3-[acp] <=> a cis,cis-delta15,27-C46:2-[acp] + NAD(+)  (intracellular)

157. MNXR64076_i, EC 2.3.1.179
   a cis,cis-delta15,27-C46:2-[acp] + a malonyl-[acp] <=> a cis,cis-delta17,29-3-oxo-C48:2-[acp] + CO(2) + holo-[acyl-carrier protein]  (intracellular)
   Genes: MetaCyc_GJ8N_2337_MONOMER

158. MNXR64079_i, EC 1.1.1.100
   H(+) + a cis,cis-delta17,29-3-oxo-C48:2-[acp] + NADPH <=> a cis,cis-delta17,29-3-hydroxyC48:2-[acp] + NADP(+)  (intracellular)
   Genes: MetaCyc_GJ8N_1541_MONOMER or MetaCyc_GJ8N_253_MONOMER or MetaCyc_GJ8N_1404_MONOMER or MetaCyc_GJ8N_2889_MONOMER or MetaCyc_GJ8N_3652_MONOMER

159. MNXR24568_i
   a cis,cis-delta17,29-3-hydroxyC48:2-[acp] <=> a trans-delta2-cis,cis-delta17,29-C48:3-[acp] + H2O  (intracellular)

160. MNXR64083_i, EC 1.3.1.-
   H(+) + NADH(2-) + a trans-delta2-cis,cis-delta17,29-C48:3-[acp] <=> a cis,cis-delta17,29-C48:2-[acp] + NAD(+)  (intracellular)

161. MNXR64087_i, EC 2.3.1.179
   a cis,cis-delta17,29-C48:2-[acp] + a malonyl-[acp] <=> a cis,cis-delta19,31-3-oxo-C50:2-[acp] + CO(2) + holo-[acyl-carrier protein]  (intracellular)
   Genes: MetaCyc_GJ8N_2337_MONOMER

162. MNXR64091_i, EC 1.1.1.100
   H(+) + a cis,cis-delta19,31-3-oxo-C50:2-[acp] + NADPH <=> a cis,cis-delta19,31-3-hydroxyC50:2-[acp] + NADP(+)  (intracellular)
   Genes: MetaCyc_GJ8N_1541_MONOMER or MetaCyc_GJ8N_253_MONOMER or MetaCyc_GJ8N_1404_MONOMER or MetaCyc_GJ8N_2889_MONOMER or MetaCyc_GJ8N_3652_MONOMER

163. MNXR24411_i
   a cis,cis-delta19,31-3-hydroxyC50:2-[acp] <=> a trans-delta2-cis,cis-delta19,31-C50:3-[acp] + H2O  (intracellular)

164. MNXR64013_i, EC 1.3.1.-
   H(+) + NADH(2-) + a trans-delta2-cis,cis-delta19,31-C50:3-[acp] <=> a cis,cis-delta19,31-C50:2-[acp] + NAD(+)  (intracellular)

165. MNXR24530_i, EC 2.1.1.-
   a C52-α-meroacyl-[acp] <=> a cis,cis-delta19,31-C50:2-[acp]  (intracellular)

166. MNXR37261_i, EC 1.14.13.83
   H2O + NAD(+) + precorrin-3B <=> H(+) + NADH(2-) + precorrin-3A(7-) + dioxygen  (intracellular)
   Genes: MetaCyc_GJ8N_2145_MONOMER

167. MNXR9877_i, EC 3.6.1.18, 3.6.1.22, 3.6.1.9
   2 H(+) + AMP + NMNH <=> NADH(2-) + H2O  (intracellular)
   Genes: MetaCyc_GJ8N_3344_MONOMER

168. MNXR61944_i, EC 2.3.1.86
   H(+) + NADH(2-) + acetyl-CoA(4-) + NADPH + malonyl-CoA <=> CoA + CO(2) + acyl-CoA + NADP(+) + NAD(+)  (intracellular)
   Genes: MetaCyc_GJ8N_2638_MONOMER or MetaCyc_GJ8N_3873_MONOMER or MetaCyc_GJ8N_107_MONOMER or MetaCyc_GJ8N_129_MONOMER or MetaCyc_GJ8N_176_MONOMER or MetaCyc_GJ8N_224_MONOMER or MetaCyc_GJ8N_281_MONOMER or MetaCyc_GJ8N_416_MONOMER or MetaCyc_GJ8N_567_MONOMER or MetaCyc_GJ8N_1053_MONOMER or MetaCyc_GJ8N_1103_MONOMER or MetaCyc_GJ8N_1232_MONOMER or MetaCyc_GJ8N_1240_MONOMER or MetaCyc_GJ8N_1253_MONOMER or MetaCyc_GJ8N_1398_MONOMER or MetaCyc_GJ8N_1483_MONOMER or MetaCyc_GJ8N_1582_MONOMER or MetaCyc_GJ8N_1590_MONOMER or MetaCyc_GJ8N_1746_MONOMER or MetaCyc_GJ8N_1816_MONOMER or MetaCyc_GJ8N_2000_MONOMER or MetaCyc_GJ8N_2616_MONOMER or MetaCyc_GJ8N_3057_MONOMER or MetaCyc_GJ8N_3068_MONOMER or MetaCyc_GJ8N_3076_MONOMER or MetaCyc_GJ8N_3078_MONOMER or MetaCyc_GJ8N_3656_MONOMER or MetaCyc_GJ8N_3664_MONOMER or MetaCyc_GJ8N_3710_MONOMER or MetaCyc_GJ8N_3962_MONOMER or MetaCyc_GJ8N_3987_MONOMER

169. Acyl-CoA hydrolase, EC 3.1.2.18, 3.1.2.19, 3.1.2.20
   H2O + acyl-CoA <=> H(+) + CoA + fatty acid anion  (intracellular)
   Genes: MetaCyc_GJ8N_1678_MONOMER or MetaCyc_GJ8N_2722_MONOMER

170. MNXR61872_i, EC 3.5.1.14
   H2O + an N-acylated aliphatic-L-amino acid <=> fatty acid anion + an aliphatic L-amino acid  (intracellular)
   Genes: MetaCyc_GJ8N_3454_MONOMER

171. MNXR61866_i, EC 2.5.1.26
   fatty acid anion + 1-alkyl-glycerone 3-phosphate <=> 1-acylglycerone 3-phosphate + fatty alcohol  (intracellular)
   Genes: MetaCyc_GJ8N_3246_MONOMER

172. long-chain acyl-CoA:NADPH reductase, EC 1.2.1.84
   2 H(+) + acyl-CoA + 2 NADPH <=> CoA + 2 NADP(+) + fatty alcohol  (intracellular)
   Genes: MetaCyc_GJ8N_1604_MONOMER

173. MNXR64073_i, EC 1.1.1.100
   H(+) + a cis,cis-delta9,27-3-oxo-C46:2-[acp] + NADPH <=> a cis,cis-delta9,27-3-hydroxyC46:2-[acp] + NADP(+)  (intracellular)
   Genes: MetaCyc_GJ8N_1541_MONOMER or MetaCyc_GJ8N_253_MONOMER or MetaCyc_GJ8N_1404_MONOMER or MetaCyc_GJ8N_2889_MONOMER or MetaCyc_GJ8N_3652_MONOMER

174. MNXR24559_i
   a cis,cis-delta9,27-3-hydroxyC46:2-[acp] <=> a trans-delta2-cis,cis-delta9,27-C46:3-[acp] + H2O  (intracellular)

175. MNXR64078_i, EC 1.3.1.-
   H(+) + NADH(2-) + a trans-delta2-cis,cis-delta9,27-C46:3-[acp] <=> a cis,cis-delta9,27-C46:2-[acp] + NAD(+)  (intracellular)

176. MNXR64082_i, EC 2.3.1.179
   a cis,cis-delta11,29-3-oxo-C48:2-[acp] + CO(2) + holo-[acyl-carrier protein] <=> a cis,cis-delta9,27-C46:2-[acp] + a malonyl-[acp]  (intracellular)
   Genes: MetaCyc_GJ8N_2337_MONOMER

177. MNXR36837_i, EC 2.3.1.41
   CO(2) + a 3-oxoacyl-[acp] + holo-[acyl-carrier protein] <=> a 2,3,4-saturated fatty acyl-[acp] + a malonyl-[acp]  (intracellular)
   Genes: MetaCyc_GJ8N_2638_MONOMER or MetaCyc_GJ8N_3873_MONOMER or MetaCyc_GJ8N_107_MONOMER or MetaCyc_GJ8N_129_MONOMER or MetaCyc_GJ8N_176_MONOMER or MetaCyc_GJ8N_224_MONOMER or MetaCyc_GJ8N_281_MONOMER or MetaCyc_GJ8N_416_MONOMER or MetaCyc_GJ8N_549_MONOMER or MetaCyc_GJ8N_567_MONOMER or MetaCyc_GJ8N_1053_MONOMER or MetaCyc_GJ8N_1103_MONOMER or MetaCyc_GJ8N_1232_MONOMER or MetaCyc_GJ8N_1240_MONOMER or MetaCyc_GJ8N_1253_MONOMER or MetaCyc_GJ8N_1398_MONOMER or MetaCyc_GJ8N_1483_MONOMER or MetaCyc_GJ8N_1582_MONOMER or MetaCyc_GJ8N_1590_MONOMER or MetaCyc_GJ8N_1746_MONOMER or MetaCyc_GJ8N_1816_MONOMER or MetaCyc_GJ8N_2000_MONOMER or MetaCyc_GJ8N_2336_MONOMER or MetaCyc_GJ8N_2616_MONOMER or MetaCyc_GJ8N_3057_MONOMER or MetaCyc_GJ8N_3068_MONOMER or MetaCyc_GJ8N_3076_MONOMER or MetaCyc_GJ8N_3078_MONOMER or MetaCyc_GJ8N_3656_MONOMER or MetaCyc_GJ8N_3664_MONOMER or MetaCyc_GJ8N_3710_MONOMER or MetaCyc_GJ8N_3962_MONOMER or MetaCyc_GJ8N_3987_MONOMER

178. MNXR63931_i, EC 2.3.1.51
   a 1,2-diacylglycerol-3-phosphate + holo-[acyl-carrier protein] <=> 1-acyl-sn-glycerol 3-phosphate + a 2,3,4-saturated fatty acyl-[acp]  (intracellular)

179. acyl-ACP:1-acyl-sn-glycerol-3-phosphate 2-O-acyltransferase, EC 2.3.1.51
   a 1,2-diacylglycerol-3-phosphate + holo-[acyl-carrier protein] <=> 1-acyl-sn-glycerol 3-phosphate + acyl-[acyl-carrier protein]  (intracellular)
   Genes: MetaCyc_GJ8N_1995_MONOMER or MetaCyc_GJ8N_2266_MONOMER

180. acyl-ACP:sn-glycerol-3-phosphate 1-O-acyltransferase, EC 2.3.1.15
   sn-glycerol 3-phosphate(2-) + acyl-[acyl-carrier protein] <=> 1-acyl-sn-glycerol 3-phosphate + holo-[acyl-carrier protein]  (intracellular)
   Genes: MetaCyc_GJ8N_1612_MONOMER or MetaCyc_GJ8N_2591_MONOMER

181. MNXR38007_i, EC 2.3.1.51
   1-palmitoyl-sn-glycerol 3-phosphate + a palmitoyl-[acp] <=> dipalmitoyl phosphatidate + holo-[acyl-carrier protein]  (intracellular)

182. RXN3O-5304
   a stearoyl-[acp] + CoA <=> stearoyl-CoA(4-) + holo-[acyl-carrier protein]  (intracellular)
   Genes: MetaCyc_GJ8N_107_MONOMER or MetaCyc_GJ8N_129_MONOMER or MetaCyc_GJ8N_176_MONOMER or MetaCyc_GJ8N_224_MONOMER or MetaCyc_GJ8N_281_MONOMER or MetaCyc_GJ8N_416_MONOMER or MetaCyc_GJ8N_567_MONOMER or MetaCyc_GJ8N_1053_MONOMER or MetaCyc_GJ8N_1103_MONOMER or MetaCyc_GJ8N_1232_MONOMER or MetaCyc_GJ8N_1240_MONOMER or MetaCyc_GJ8N_1253_MONOMER or MetaCyc_GJ8N_1398_MONOMER or MetaCyc_GJ8N_1483_MONOMER or MetaCyc_GJ8N_1582_MONOMER or MetaCyc_GJ8N_1590_MONOMER or MetaCyc_GJ8N_1746_MONOMER or MetaCyc_GJ8N_1816_MONOMER or MetaCyc_GJ8N_2000_MONOMER or MetaCyc_GJ8N_2616_MONOMER or MetaCyc_GJ8N_3057_MONOMER or MetaCyc_GJ8N_3068_MONOMER or MetaCyc_GJ8N_3076_MONOMER or MetaCyc_GJ8N_3078_MONOMER or MetaCyc_GJ8N_3656_MONOMER or MetaCyc_GJ8N_3664_MONOMER or MetaCyc_GJ8N_3710_MONOMER or MetaCyc_GJ8N_3962_MONOMER or MetaCyc_GJ8N_3987_MONOMER

183. MNXR37884_i, EC 2.3.1.41
   CO(2) + a 3-oxo-myristoyl-[acp] + holo-[acyl-carrier protein] <=> a dodecanoyl-[acp] + a malonyl-[acp]  (intracellular)
   Genes: MetaCyc_GJ8N_2638_MONOMER or MetaCyc_GJ8N_3873_MONOMER

184. MNXR47463_i, EC 2.3.1.41
   CO(2) + an acetoacetyl-[acp] + holo-[acyl-carrier protein] <=> acetyl-[acyl-carrier protein] + a malonyl-[acp]  (intracellular)
   Genes: MetaCyc_GJ8N_2638_MONOMER or MetaCyc_GJ8N_3873_MONOMER or MetaCyc_GJ8N_107_MONOMER or MetaCyc_GJ8N_129_MONOMER or MetaCyc_GJ8N_176_MONOMER or MetaCyc_GJ8N_224_MONOMER or MetaCyc_GJ8N_281_MONOMER or MetaCyc_GJ8N_416_MONOMER or MetaCyc_GJ8N_567_MONOMER or MetaCyc_GJ8N_1053_MONOMER or MetaCyc_GJ8N_1103_MONOMER or MetaCyc_GJ8N_1232_MONOMER or MetaCyc_GJ8N_1240_MONOMER or MetaCyc_GJ8N_1253_MONOMER or MetaCyc_GJ8N_1398_MONOMER or MetaCyc_GJ8N_1483_MONOMER or MetaCyc_GJ8N_1582_MONOMER or MetaCyc_GJ8N_1590_MONOMER or MetaCyc_GJ8N_1746_MONOMER or MetaCyc_GJ8N_1816_MONOMER or MetaCyc_GJ8N_2000_MONOMER or MetaCyc_GJ8N_2616_MONOMER or MetaCyc_GJ8N_3057_MONOMER or MetaCyc_GJ8N_3068_MONOMER or MetaCyc_GJ8N_3076_MONOMER or MetaCyc_GJ8N_3078_MONOMER or MetaCyc_GJ8N_3656_MONOMER or MetaCyc_GJ8N_3664_MONOMER or MetaCyc_GJ8N_3710_MONOMER or MetaCyc_GJ8N_3962_MONOMER or MetaCyc_GJ8N_3987_MONOMER

185. MNXR37931_i
   a cis-Δ3-decenoyl-[acp] + a malonyl-[acp] <=> a 3-oxo-cis-Δ5-dodecenoyl-[acp] + CO(2) + holo-[acyl-carrier protein]  (intracellular)

186. MNXR24130_i, EC 1.1.1.100
   H(+) + a 3-oxo-cis-Δ5-dodecenoyl-[acp] + NADPH <=> a 3R-hydroxy cis Δ5-dodecenoyl-[acp] + NADP(+)  (intracellular)
   Genes: MetaCyc_GJ8N_1541_MONOMER or MetaCyc_GJ8N_253_MONOMER or MetaCyc_GJ8N_1404_MONOMER or MetaCyc_GJ8N_2889_MONOMER or MetaCyc_GJ8N_3652_MONOMER

187. MNXR24131_i, EC 4.2.1.59
   a trans-Δ3-cis-Δ5-dodecenoyl-[acp] + H2O <=> a 3R-hydroxy cis Δ5-dodecenoyl-[acp]  (intracellular)

188. MNXR64052_i, EC 1.1.1.100
   H(+) + a cis-delta7-3-oxo-C26:1-[acp] + NADPH <=> a cis-delta7-3-hydroxyC26:1-[acp] + NADP(+)  (intracellular)
   Genes: MetaCyc_GJ8N_1541_MONOMER

189. MNXR24524_i
   a cis-delta7-3-hydroxyC26:1-[acp] <=> a trans-delta2-cis-delta7-C26:2-[acp] + H2O  (intracellular)

190. MNXR64054_i, EC 1.3.1.-
   H(+) + NADH(2-) + a trans-delta2-cis-delta7-C26:2-[acp] <=> a cis-delta7-C26:1-[acp] + NAD(+)  (intracellular)

191. MNXR64033_i, EC 2.3.1.41
   a cis-delta7-C26:1-[acp] + a malonyl-[acp] <=> a cis-delta9-3-oxo-C28:1-[acp] + CO(2) + holo-[acyl-carrier protein]  (intracellular)

192. MNXR64035_i, EC 1.1.1.100
   H(+) + a cis-delta9-3-oxo-C28:1-[acp] + NADPH <=> a cis-delta9-3-hydroxyC28:1-[acp] + NADP(+)  (intracellular)
   Genes: MetaCyc_GJ8N_1541_MONOMER

193. MNXR24473_i
   a cis-delta9-3-hydroxyC28:1-[acp] <=> a trans-delta2-cis-delta9-C28:2-[acp] + H2O  (intracellular)

194. MNXR64042_i, EC 1.3.1.-
   H(+) + NADH(2-) + a trans-delta2-cis-delta9-C28:2-[acp] <=> a cis-delta9-C28:1-[acp] + NAD(+)  (intracellular)

195. MNXR64020_i, EC 2.3.1.41
   a cis-delta11-3-oxo-C30:1-[acp] + CO(2) + holo-[acyl-carrier protein] <=> a cis-delta9-C28:1-[acp] + a malonyl-[acp]  (intracellular)
   Genes: MetaCyc_GJ8N_549_MONOMER or MetaCyc_GJ8N_2336_MONOMER

196. MNXR64016_i, EC 2.3.1.179
   a cis,cis-delta13,31-C50:2-[acp] + a malonyl-[acp] <=> a cis,cis-delta15,33-3-oxo-C52:2-[acp] + CO(2) + holo-[acyl-carrier protein]  (intracellular)
   Genes: MetaCyc_GJ8N_2337_MONOMER

197. MNXR64017_i, EC 1.1.1.100
   H(+) + a cis,cis-delta15,33-3-oxo-C52:2-[acp] + NADPH <=> a cis,cis-delta15,33-3-hydroxy C52:2-[acp] + NADP(+)  (intracellular)
   Genes: MetaCyc_GJ8N_1541_MONOMER or MetaCyc_GJ8N_253_MONOMER or MetaCyc_GJ8N_1404_MONOMER or MetaCyc_GJ8N_2889_MONOMER or MetaCyc_GJ8N_3652_MONOMER

198. MNXR24427_i
   a cis,cis-delta15,33-3-hydroxy C52:2-[acp] <=> a trans-delta2-cis,cis-delta15,33-C52:3-[acp] + H2O  (intracellular)

199. MNXR64019_i, EC 1.3.1.-
   H(+) + NADH(2-) + a trans-delta2-cis,cis-delta15,33-C52:3-[acp] <=> a cis,cis-delta15,33-C52:2-[acp] + NAD(+)  (intracellular)

200. MNXR64090_i, EC 2.3.1.179
   a cis,cis-delta15,33-C52:2-[acp] + a malonyl-[acp] <=> a cis,cis-delta17,35-3-oxo-C54:2-[acp] + CO(2) + holo-[acyl-carrier protein]  (intracellular)
   Genes: MetaCyc_GJ8N_2337_MONOMER

201. MNXR64025_i, EC 1.1.1.100
   H(+) + a cis,cis-delta17,35-3-oxo-C54:2-[acp] + NADPH <=> a cis,cis-delta17,35-3-hydroxyC54:2-[acp] + NADP(+)  (intracellular)
   Genes: MetaCyc_GJ8N_1541_MONOMER or MetaCyc_GJ8N_253_MONOMER or MetaCyc_GJ8N_1404_MONOMER or MetaCyc_GJ8N_2889_MONOMER or MetaCyc_GJ8N_3652_MONOMER

202. MNXR24463_i
   a cis,cis-delta17,35-3-hydroxyC54:2-[acp] <=> a trans-delta2-cis,cis-delta17,35-C54:3-[acp] + H2O  (intracellular)

203. MNXR64041_i, EC 1.3.1.-
   H(+) + NADH(2-) + a trans-delta2-cis,cis-delta17,35-C54:3-[acp] <=> a cis,cis-delta17,35-C54:2-[acp] + NAD(+)  (intracellular)

204. MNXR64055_i, EC 2.3.1.179
   a cis,cis-delta17,35-C54:2-[acp] + a malonyl-[acp] <=> a cis,cis-delta19,37-3-oxo-C56:2-[acp] + CO(2) + holo-[acyl-carrier protein]  (intracellular)
   Genes: MetaCyc_GJ8N_2337_MONOMER

205. MNXR37888_i, EC 3.1.2.14
   H2O + a palmitoleoyl-[acp] <=> H(+) + holo-[acyl-carrier protein] + palmitoleate  (intracellular)

206. MNXR62017_i, EC 2.3.1.39
   H(+) + holo-[acyl-carrier protein] + malonyl-CoA <=> CoA + a malonyl-[acp]  (intracellular)
   Genes: MetaCyc_GJ8N_674_MONOMER or MetaCyc_GJ8N_2334_MONOMER or MetaCyc_GJ8N_2638_MONOMER or MetaCyc_GJ8N_3873_MONOMER or MetaCyc_GJ8N_107_MONOMER or MetaCyc_GJ8N_129_MONOMER or MetaCyc_GJ8N_176_MONOMER or MetaCyc_GJ8N_224_MONOMER or MetaCyc_GJ8N_281_MONOMER or MetaCyc_GJ8N_416_MONOMER or MetaCyc_GJ8N_567_MONOMER or MetaCyc_GJ8N_1053_MONOMER or MetaCyc_GJ8N_1103_MONOMER or MetaCyc_GJ8N_1232_MONOMER or MetaCyc_GJ8N_1240_MONOMER or MetaCyc_GJ8N_1253_MONOMER or MetaCyc_GJ8N_1398_MONOMER or MetaCyc_GJ8N_1483_MONOMER or MetaCyc_GJ8N_1582_MONOMER or MetaCyc_GJ8N_1590_MONOMER or MetaCyc_GJ8N_1746_MONOMER or MetaCyc_GJ8N_1816_MONOMER or MetaCyc_GJ8N_2000_MONOMER or MetaCyc_GJ8N_2616_MONOMER or MetaCyc_GJ8N_3057_MONOMER or MetaCyc_GJ8N_3068_MONOMER or MetaCyc_GJ8N_3076_MONOMER or MetaCyc_GJ8N_3078_MONOMER or MetaCyc_GJ8N_3656_MONOMER or MetaCyc_GJ8N_3664_MONOMER or MetaCyc_GJ8N_3710_MONOMER or MetaCyc_GJ8N_3962_MONOMER or MetaCyc_GJ8N_3987_MONOMER

207. MNXR64070_i, EC 2.3.1.179
   a cis,cis-delta11,23-3-oxo-C42:2-[acp] + CO(2) + holo-[acyl-carrier protein] <=> a cis,cis-delta9,21-C40:2-[acp] + a malonyl-[acp]  (intracellular)
   Genes: MetaCyc_GJ8N_2337_MONOMER

208. MNXR64067_i, EC 1.3.1.-
   H(+) + NADH(2-) + a trans-delta2-cis,cis-9,21-C40:3-[acp] <=> a cis,cis-delta9,21-C40:2-[acp] + NAD(+)  (intracellular)

209. MNXR22552_i, EC 1.1.1.-
   NADH(2-) + CO(2) + D-ribulose 5-phosphate(2-) <=> 6-phosphonatooxy-D-gluconate + NAD(+)  (intracellular)

210. hydrogen:NAD+, ferredoxin oxidoreductase, EC 1.12.1.4
   5 H(+) + NADH(2-) + 2 reduced ferredoxin <=> 2 oxidized ferredoxin + NAD(+) + 2 H2  (intracellular)
   Genes: MetaCyc_GJ8N_93_MONOMER or MetaCyc_GJ8N_94_MONOMER

211. Ferredoxin:NADP+ oxidoreductase, EC 1.18.1.2
   H(+) + 2 reduced ferredoxin + NADP(+) <=> 2 oxidized ferredoxin + NADPH  (intracellular)
   Genes: MetaCyc_GJ8N_919_MONOMER or MetaCyc_GJ8N_3245_MONOMER

212. hydrogen:ferredoxin oxidoreductase, EC 1.12.7.2, 1.12.99.-
   2 H(+) + reduced ferredoxin <=> oxidized ferredoxin + H2  (intracellular)
   Genes: MetaCyc_GJ8N_93_MONOMER or MetaCyc_GJ8N_94_MONOMER

213. MNXR63418_i, EC 1.14.19.2
   reduced ferredoxin + dioxygen + a stearoyl-[acp] <=> oxidized ferredoxin + 2 H2O + an oleoyl-[acp]  (intracellular)
   Genes: MetaCyc_GJ8N_1140_MONOMER

214. plastocyanin:ferredoxin oxidoreductase (light-dependent), EC 1.97.1.12
   reduced ferredoxin + an oxidized plastocyanin <=> oxidized ferredoxin + hnu + a reduced plastocyanin  (intracellular)
   Genes: MetaCyc_GJ8N_2562_MONOMER

215. MNXR26753_i, EC 1.10.3.9
   2 plastoquinol-9 + dioxygen <=> 2 plastoquinone-9 + 2 H2O + 4 hnu  (intracellular)

216. Plastoquinol:oxidized-plastocyanin oxidoreductase, EC 1.10.9.1, 1.10.99.1
   2 H(+) + plastoquinol-9 + 2 an oxidized plastocyanin <=> 4 H(+) + plastoquinone-9 + 2 a reduced plastocyanin  (intracellular)

217. MNXR62581_i, EC 1.6.5.2
   H(+) + plastoquinone-9 + NADPH <=> plastoquinol-9 + NADP(+)  (intracellular)
   Genes: MetaCyc_GJ8N_3281_MONOMER

218. MNXR64011_i, EC 1.1.1.100
   H(+) + a cis,cis-delta13,31-3-oxo-C50:2-[acp] + NADPH <=> a cis,cis-delta13,31-3-hydroxy C50:2-[acp] + NADP(+)  (intracellular)
   Genes: MetaCyc_GJ8N_1541_MONOMER or MetaCyc_GJ8N_253_MONOMER or MetaCyc_GJ8N_1404_MONOMER or MetaCyc_GJ8N_2889_MONOMER or MetaCyc_GJ8N_3652_MONOMER

219. MNXR24416_i
   a cis,cis-delta13,31-3-hydroxy C50:2-[acp] <=> a trans-delta2-cis,cis-delta13,31-C50:3-[acp] + H2O  (intracellular)

220. MNXR64014_i, EC 1.3.1.-
   H(+) + NADH(2-) + a trans-delta2-cis,cis-delta13,31-C50:3-[acp] <=> a cis,cis-delta13,31-C50:2-[acp] + NAD(+)  (intracellular)

221. Hydrogen:NAD+ oxidoreductase, EC 1.12.1.2, 1.8.1.15
   H(+) + NADH(2-) <=> NAD(+) + H2  (intracellular)
   Genes: MetaCyc_GJ8N_93_MONOMER or MetaCyc_GJ8N_94_MONOMER

222. hydrogen:NADP+ oxidoreductase, EC 1.12.1.2, 1.12.1.3
   H(+) + NADPH <=> NADP(+) + H2  (intracellular)
   Genes: MetaCyc_GJ8N_93_MONOMER or MetaCyc_GJ8N_94_MONOMER

223. R09094
   H(+) + formate <=> CO(2) + H2  (intracellular)

224. MNXR62231_i
   2-Hydroxymuconate semialdehyde + CO(2) <=> H(+) + H(+) + 2-hydroxy-5-carboxymuconate-6-semialdehyde  (intracellular)

225. MNXR21085_i
   H(+) + 2-hydroxy-5-carboxymuconate-6-semialdehyde <=> 3,4-dihydroxybenzoate + dioxygen  (intracellular)

226. S-sulfanylglutathione:oxygen oxidoreductase, EC 1.13.11.18
   H2O + S-sulfanylglutathionate(1-) + dioxygen <=> H(+) + glutathione + HSO(3)(-)  (intracellular)

227. MNXR20655_i, EC 1.8.4.-
   2 glutathione + an oxidized glutaredoxin <=> glutathione disulfide(2-) + a reduced glutaredoxin  (intracellular)

228. MNXR24028_i, EC 1.20.4.1
   H2O + arsenite(1-) + an oxidized glutaredoxin <=> a reduced glutaredoxin + arsenate(2-)  (intracellular)
   Genes: MetaCyc_GJ8N_2761_MONOMER

229. MNXR37677_i, EC 2.4.2.1
   purine ribonucleoside + arsenate(2-) <=> ribose-1-arsenate + purine nucleobase  (intracellular)
   Genes: MetaCyc_GJ8N_3456_MONOMER

230. MNXR22786_i
   H(+) + ribose-1-arsenate + dihydrolipoate <=> lipoate + aldehydo-D-ribose + arsenite(1-)  (intracellular)
   Genes: MetaCyc_GJ8N_2761_MONOMER

231. MNXR20082_i, EC 3.2.2.7
   H2O + adenosine <=> adenine + aldehydo-D-ribose  (intracellular)

232. MNXR6175_i, EC 3.2.2.3
   H2O + uridine <=> uracil + aldehydo-D-ribose  (intracellular)

233. MNXR24172_i, EC 3.2.2.1
   H2O + guanosine <=> aldehydo-D-ribose + guanine  (intracellular)

234. MNXR24255_i
   beta-D-ribose <=> aldehydo-D-ribose  (intracellular)

235. MNXR5507_i, EC 3.2.2.-
   H2O + cytidine <=> aldehydo-D-ribose + cytosine  (intracellular)

236. MNXR62118_i, EC 2.7.1.15
   H(+) + ADP + D-ribose 5-phosphate <=> aldehydo-D-ribose + ATP  (intracellular)
   Genes: MetaCyc_GJ8N_2543_MONOMER

237. MNXR24137_i, EC 3.2.2.27
   uracil + an AP(apurinic or apyrimidinic) site created by glycosylic bond cleavage <=> a DNA with uracil  (intracellular)
   Genes: MetaCyc_GJ8N_3107_MONOMER

238. MNXR21667_i, EC 2.4.2.1
   5'-chloro-5'-deoxyadenosine + phosphate <=> 5-chloro-5-deoxyribose 1-phosphate + adenine  (intracellular)
   Genes: MetaCyc_GJ8N_3456_MONOMER

239. MNXR21668_i, EC 3.1.3.-
   5-chloro-5-deoxy-D-ribose + phosphate <=> 5-chloro-5-deoxyribose 1-phosphate + H2O  (intracellular)

240. MNXR21687_i, EC 2.4.2.1
   5'-deoxy-5'-fluoroadenosine + phosphate <=> 5-fluoro-5-deoxy-D-ribose-1-phosphate + adenine  (intracellular)
   Genes: MetaCyc_GJ8N_3456_MONOMER